# Taurine and hypotaurine metabolism - Sphingobacterium sp. ML3W
KEGG pathway sht00430
Organism: Sphingobacterium sp. ML3W (Prokaryotes > Bacteria > Bacteroidota > Sphingobacterium)
The steps and any description are KEGG's general ones. This genome's genes are matched to them by orthology.
Class: Metabolism > Metabolism of other amino acids

Reactions:
- Taurine => 5-L-Glutamyl-taurine. (5-L-Glutamyl)-peptide + Taurine <=> Peptide + 5-L-Glutamyl-taurine (R01687, EC 2.3.2.2). Catalysed by gamma-glutamyltranspeptidase / glutathione hydrolase: KO02_02105.
- L-Alanine <=> Pyruvate. L-Alanine + NAD+ + H2O <=> Pyruvate + Ammonia + NADH + H+ (R00396, EC 1.4.1.1). Catalysed by alanine dehydrogenase: KO02_01730.
